Anoxybacillus_SEED_model (itsamit/GCM): Isoquinoline alkaloid biosynthesis
Organism: an organism or community that the file does not name
3 reactions and 1 gene.
The model file names no subsystems; reactions are grouped by the subsystem or pathway that their identifiers have in BiGG, VMH, KEGG or MetaCyc, so a group may be only a fragment of its pathway.

reaction | equation | compartment | EC | gene rule | PMID
rxn02642_c0: (S)-Tetrahydrocolumbamine:oxigen oxidoreductase | 2 O2 + H+ + Isocorypalmine <-> 2 H2O2 + Columbamine | cytosol_0 | 1.3.3.8 | fig|6666666.1000596.peg.3256 | -
rxn13952_c0: tetrahydropalmatine:oxygen oxidoreductase | 2 O2 + H+ + Tetrahydropalmatine <-> 2 H2O2 + Palmatine | cytosol_0 | 1.3.3.8 | fig|6666666.1000596.peg.3256 | -
rxn02067_c0: (S)-Tetrahydroberberine:oxigen oxidoreductase | 2 O2 + H+ + (S)-Canadine <-> 2 H2O2 + Berberine | cytosol_0 | 1.3.3.8 | fig|6666666.1000596.peg.3256 | -